One subsystem of Pseudomonas_aeruginosa_W70332_SEED_model (liaochen1988/Source_code_for_Pseudomonas_Metabolomics_Paper), a genome-scale metabolic model of Pseudomonas aeruginosa: 23 reactions and 17 genes.
The model file names no subsystems; reactions are grouped by the subsystem or pathway that their identifiers have in BiGG, VMH, KEGG or MetaCyc, so a group may be only a fragment of its pathway.

1. Dodecanoyl acyl carrier protein malonyl CoA C acyltransferasedecarboxylating oxoacyl and enoyl reducing, EC 1.3.1.9, 2.3.1.86
   NADH + 2 H+ + (2E)-Dodecenoyl-[acp] → NAD + Dodecanoyl-ACP  (cytosol_0)
   Genes: fig|287.6630.peg.3669

2. dodecanoyl acyl carrier protein malonyl acyl carrier protein C acyltransferase decarboxylating, EC 2.3.1.179, 2.3.1.180, 2.3.1.41
   Dodecanoyl-ACP + Malonyl-acyl-carrierprotein- → CO2 + 3-oxotetradecanoyl-acp + ACP  (cytosol_0)
   Genes: (fig|287.6630.peg.1678 and (fig|287.6630.peg.2101 or fig|287.6630.peg.3992)) or fig|287.6630.peg.3890

3. Acyl carrier protein acetyltransferase
   CoA + H+ + hexadecanoyl-acp ⇌ Palmitoyl-CoA + ACP  (cytosol_0)
   Genes: fig|287.6630.peg.228 or fig|287.6630.peg.2097

4. Malonyl CoA acyl carrier protein S malonyltransferase, EC 2.3.1.39, 2.3.1.85, 2.3.1.86
   H+ + Malonyl-CoA + ACP ⇌ CoA + Malonyl-acyl-carrierprotein-  (cytosol_0)
   Genes: fig|287.6630.peg.228 or fig|287.6630.peg.2097

5. butyryl acyl carrier protein malonyl acyl carrier protein C acyltransferase decarboxylating, EC 2.3.1.179, 2.3.1.180, 2.3.1.41
   Butyryl-ACP + Malonyl-acyl-carrierprotein- → CO2 + 3-Oxohexanoyl-[acp] + ACP  (cytosol_0)
   Genes: (fig|287.6630.peg.1678 and (fig|287.6630.peg.3992 or fig|287.6630.peg.2101)) or fig|287.6630.peg.3890

6. fatty-acyl-ACP hydrolase, EC 3.1.2.-, 3.1.2.14
   H2O + Octanoyl-ACP ⇌ H+ + octanoate + ACP  (cytosol_0)
   Genes: fig|287.6630.peg.1393

7. acetyl-CoA:[acyl-carrier-protein] S-acetyltransferase, EC 2.3.1.179, 2.3.1.180, 2.3.1.38
   Acetyl-CoA + ACP ⇌ CoA + Acetyl-ACP  (cytosol_0)
   Genes: (fig|287.6630.peg.3992 or fig|287.6630.peg.2101) and fig|287.6630.peg.1678

8. Acyl acyl carrier protein malonyl acyl carrier protein C acyltransferase decarboxylating, EC 2.3.1.179, 2.3.1.180, 2.3.1.41
   Malonyl-acyl-carrierprotein- + Acetyl-ACP → CO2 + Acetoacetyl-ACP + ACP  (cytosol_0)
   Genes: ((fig|287.6630.peg.2101 or fig|287.6630.peg.3992) and fig|287.6630.peg.1678) or fig|287.6630.peg.3890

9. fatty-acyl-ACP hydrolase, EC 3.1.2.-, 3.1.2.14
   H2O + Decanoyl-ACP ⇌ H+ + Decanoate + ACP  (cytosol_0)
   Genes: fig|287.6630.peg.1393

10. hexanoyl acyl carrier protein malonyl acyl carrier protein C acyltransferase decarboxylating, EC 2.3.1.179, 2.3.1.180, 2.3.1.41
   H+ + Hexanoyl-ACP + Malonyl-acyl-carrierprotein- → CO2 + 3-oxooctanoyl-acp + ACP  (cytosol_0)
   Genes: (fig|287.6630.peg.1678 and (fig|287.6630.peg.2101 or fig|287.6630.peg.3992)) or fig|287.6630.peg.3890

11. Decanoyl acyl carrier protein malonyl acyl carrier protein C acyltransferase decarboxylating, EC 2.3.1.179, 2.3.1.180, 2.3.1.41
   Decanoyl-ACP + Malonyl-acyl-carrierprotein- → CO2 + 3-oxododecanoyl-acp + ACP  (cytosol_0)
   Genes: ((fig|287.6630.peg.3992 or fig|287.6630.peg.2101) and fig|287.6630.peg.1678) or fig|287.6630.peg.3890

12. Tetradecanoyl acyl carrier protein malonyl acyl carrier protein C acyltransferase decarboxylating, EC 2.3.1.179, 2.3.1.180, 2.3.1.41
   Myristoyl-ACP + Malonyl-acyl-carrierprotein- → CO2 + 3-oxohexadecanoyl-acp + ACP  (cytosol_0)
   Genes: ((fig|287.6630.peg.3992 or fig|287.6630.peg.2101) and fig|287.6630.peg.1678) or fig|287.6630.peg.3890

13. Octanoyl acyl carrier protein malonyl acyl carrier protein C acyltransferase decarboxylating, EC 2.3.1.179, 2.3.1.180, 2.3.1.41
   Octanoyl-ACP + Malonyl-acyl-carrierprotein- → CO2 + 3-oxodecanoyl-acp + ACP  (cytosol_0)
   Genes: ((fig|287.6630.peg.2101 or fig|287.6630.peg.3992) and fig|287.6630.peg.1678) or fig|287.6630.peg.3890

14. Decanoyl acyl carrier protein malonyl CoA C acyltransferasedecarboxylating oxoacyl and enoyl reducing, EC 1.3.1.9, 2.3.1.86
   NADH + 2 H+ + (2E)-Decenoyl-[acp] → NAD + Decanoyl-ACP  (cytosol_0)
   Genes: fig|287.6630.peg.3669

15. Butyryl acyl carrier protein malonyl CoA C acyltransferasedecarboxylating oxoacyl and enoyl reducing, EC 1.3.1.9, 2.3.1.86
   NADH + 2 H+ + But-2-enoyl-[acyl-carrier protein] → NAD + Butyryl-ACP  (cytosol_0)
   Genes: fig|287.6630.peg.3669

16. rxn07579, EC 1.3.1.-, 1.3.1.9
   NADH + H+ + (2E)-Octadecenoyl-[acp] ⇌ NAD + Stearoyl-[acyl-carrier protein]  (cytosol_0)
   Genes: fig|287.6630.peg.3669

17. Octanoyl acyl carrier protein malonyl CoA C acyltransferasedecarboxylating oxoacyl and enoyl reducing, EC 1.3.1.9, 2.3.1.86
   NADH + H+ + (2E)-Octenoyl-[acp] → NAD + Octanoyl-ACP  (cytosol_0)
   Genes: fig|287.6630.peg.3669

18. Palmitate:CoA ligase (AMP-forming), EC 6.2.1.3
   ATP + CoA + Palmitate → PPi + AMP + H+ + Palmitoyl-CoA  (cytosol_0)
   Genes: (fig|287.6630.peg.1716 or fig|287.6630.peg.1146 or fig|287.6630.peg.1715 or fig|287.6630.peg.3882) or (fig|287.6630.peg.2779 or fig|287.6630.peg.2780)

19. Acetyl-CoA:carbon-dioxide ligase (ADP-forming), EC 6.4.1.2
   ATP + Acetyl-CoA + H2CO3 ⇌ ADP + Phosphate + H+ + Malonyl-CoA  (cytosol_0)
   Genes: (fig|287.6630.peg.3286 or fig|287.6630.peg.536) or fig|287.6630.peg.535

20. Hexadecanoyl acyl carrier protein malonyl CoA C acyltransferasedecarboxylating oxoacyl and enoyl reducing, EC 1.3.1.9, 2.3.1.86
   NADH + H+ + (2E)-Hexadecenoyl-[acp] → NAD + hexadecanoyl-acp  (cytosol_0)
   Genes: fig|287.6630.peg.3669

21. Tetradecanoyl acyl carrier protein malonyl CoA C acyltransferasedecarboxylating oxoacyl and enoyl reducing, EC 1.3.1.9, 2.3.1.86
   NAD + Myristoyl-ACP ⇌ NADH + 2 H+ + (2E)-Tetradecenoyl-[acp]  (cytosol_0)
   Genes: fig|287.6630.peg.3669

22. (3R)-3-Hydroxypalmitoyl-[acyl-carrier-protein] hydro-lyase, EC 2.3.1.85, 2.3.1.86, 4.2.1.59
   (2E)-Tetradecenoyl-[acp] + H2O → HMA  (cytosol_0)
   Genes: unknown gene

23. Hexanoyl acyl carrier protein malonyl CoA C acyltransferasedecarboxylating oxoacyl and enoyl reducing, EC 1.3.1.9, 2.3.1.86
   NADH + H+ + (2E)-Hexenoyl-[acp] → NAD + Hexanoyl-ACP  (cytosol_0)
   Genes: fig|287.6630.peg.3669

Genes: fig|287.6630.peg.1678, fig|287.6630.peg.3992, fig|287.6630.peg.2101, fig|287.6630.peg.3890, fig|287.6630.peg.3669, fig|287.6630.peg.228, fig|287.6630.peg.2097, fig|287.6630.peg.1393, fig|287.6630.peg.1716, fig|287.6630.peg.1146, fig|287.6630.peg.1715, fig|287.6630.peg.3882, fig|287.6630.peg.2779, fig|287.6630.peg.2780, fig|287.6630.peg.3286, fig|287.6630.peg.536, fig|287.6630.peg.535

Subsystem: Fatty acid biosynthesis